M6_S346.asm1 (Gibbons-Lab/2023_cdiff_venturelli): Membrane Lipid Metabolism
Organism: an organism or community that the file does not name
5 reactions and 9 genes.
The model file names no subsystems; reactions are grouped by the subsystem or pathway that their identifiers have in BiGG, VMH, KEGG or MetaCyc, so a group may be only a fragment of its pathway.

1. Acetyl-CoA carboxylase (ACCOAC), EC 6.4.1.2
   Acetyl-CoA + ATP + Bicarbonate => ADP + H+ + Malonyl CoA + Phosphate  (cytosol)
   Genes: M6_S346_k141_94_144 and M6_S346_k141_94_145 and M6_S346_k141_94_146 and M6_S346_k141_94_147

2. Acetyl-CoA:oxalate CoA-transferase (ACOXT)
   Acetyl-CoA + Oxalate <=> Acetate + Oxalyl-CoA  (cytosol)
   Genes: M6_S346_k141_51_17

3. 3-hydroxyacyl-CoA dehydrogenase (acetoacetyl-CoA) (HACD1i), EC 1.1.1.35
   (S)-3-Hydroxybutanoyl-CoA + NAD+ => Acetoacetyl-CoA + H+ + NADH  (cytosol)
   Genes: M6_S346_k141_97_431

4. Acyl-CoA dehydrogenase (butanoyl-CoA) (ACOAD1f), EC 1.3.3.6, 1.3.8.1, 1.3.8.7, 1.3.99.-, 1.3.99.3
   Butanoyl-CoA + FAD => Crotonoyl-CoA + FADH2  (cytosol)

5. Acyl-CoA dehydrogenase (butanoyl-CoA) (ACOAD1fr)
   Crotonoyl-CoA + FADH2 => Butanoyl-CoA + FAD  (cytosol)
   Genes: M6_S346_k141_97_433 or M6_S346_k141_97_434 or M6_S346_k141_97_435

Genes: M6_S346_k141_94_144, M6_S346_k141_94_145, M6_S346_k141_94_146, M6_S346_k141_94_147, M6_S346_k141_97_433, M6_S346_k141_97_434, M6_S346_k141_97_435, M6_S346_k141_51_17, M6_S346_k141_97_431